Novobiocin biosynthesis - Stenotrophomonas maltophilia D457
KEGG pathway smz00401
Organism: Stenotrophomonas maltophilia D457 (Prokaryotes > Bacteria > other Gammaproteobacteria > Stenotrophomonas)
Genes are placed on KEGG's reference pathway by orthology. The organism may not use every step.
Class: Metabolism > Biosynthesis of other secondary metabolites

[Reactions]
* L-Tyrosine <=> 3-(4-Hydroxyphenyl)pyruvate. L-Tyrosine + 2-Oxoglutarate <=> 3-(4-Hydroxyphenyl)pyruvate + L-Glutamate (R00734, EC 2.6.1.57, 2.6.1.9). Catalysed by histidinol-phosphate aminotransferase: hisC (SMD_1948), SMD_2723; aromatic-amino-acid transaminase: aspC (SMD_0018).
* Prephenate => 3-(4-Hydroxyphenyl)pyruvate. Prephenate + NAD+ <=> 3-(4-Hydroxyphenyl)pyruvate + CO2 + NADH + H+ (R01728, EC 1.3.1.12). Catalysed by prephenate dehydrogenase: tyrA (SMD_1799).
